1496.6002.PATRIC.KEGGprot.bhi (csbl/cdifficile_diet_interactions): Limonene and pinene degradation
Organism: an organism or community that the file does not name
3 reactions and 4 genes.
The model file names no subsystems; reactions are grouped by the subsystem or pathway that their identifiers have in BiGG, VMH, KEGG or MetaCyc, so a group may be only a fragment of its pathway.
The model names genes by KEGG entries, such as lmoi:VV02_16325. These are probably homologs, not this organism's own genes.

1. 4-isopropenyl-7-methyloxepan-2-one lactonohydrolase (rxn14136_c), EC 3.1.1.83
   (4S,7R)-4-Isopropenyl-7-methyl-2-oxo-oxepanone + H2O → (3S)-6-Hydroxy-3-isopropenyl-heptanoate + H+  (cytosol)
   Genes: lmoi:VV02_16325 or kphy:AOZ06_24390

2. Perillyl-alcohol:NAD+ oxidoreductase (rxn02772_c), EC 1.1.1.144
   Perillyl alcohol + NAD ⇌ Perillaldehyde + NADH + H+  (cytosol)
   Genes: ag:AAC25032

3. Aldehyde:NAD+ oxidoreductase (rxn04234_c), EC 1.2.1.3
   H2O + NAD + Perillaldehyde ⇌ Perillic acid + NADH + 2 H+  (cytosol)
   Genes: cdf:CD630_22060